One subsystem of CP012831 (sDiegoMart/coralme), a genome-scale metabolic model of an organism or community that the file does not name: 3 reactions and 2 genes.
The model file names no subsystems; reactions are grouped by the subsystem or pathway that their identifiers have in BiGG, VMH, KEGG or MetaCyc, so a group may be only a fragment of its pathway.

1. 1,2-dihydroxy-5-(methylthio)pent-1-en-3-one:oxygen oxidoreductase, EC 1.13.11.54, 1.13.11.53
   O2 + 1,2-dihydroxy-3-keto-5-methylthiopentene → 2 H+ + Formate + 2-keto-4-methylthiobutyrate  (cytosol)
   Genes: G_PA14_42730

2. 1,2-dihydroxy-5-(methylthio)pent-1-en-3-one:oxygen oxidoreductase, EC 1.13.11.54, 1.13.11.53
   O2 + 1,2-dihydroxy-3-keto-5-methylthiopentene ⇌ 2 H+ + Formate + CO + 3-Methylthiopropionate  (cytosol)
   Genes: G_PA14_42730

3. N-Formyl-L-methionine amidohydrolase, EC 3.5.1.88
   H2O + N-Formyl-L-methionine ⇌ Formate + L-Methionine  (cytosol)
   Genes: G_PA14_49870

Subsystem: Cysteine and methionine metabolism